Starch and sucrose metabolism in Lactobacillus hominis DSM 23910 = CRBIP 24.179
Subsystem of Lactobacillus hominis DSM 23910 = CRBIP 24.179 (Tjmoutinho/Lactobacillus), a genome-scale metabolic model of Lactobacillus hominis DSM 23910 = CRBIP 24.179. It holds 9 reactions and 9 genes.
The model file names no subsystems; reactions are grouped by the subsystem or pathway that their identifiers have in BiGG, VMH, KEGG or MetaCyc, so a group may be only a fragment of its pathway.

1. alpha,alpha-Trehalose:orthophosphate beta-D-glucosyltransferase (rxn01966_c), EC 2.4.1.64
   Phosphate + TRHL ⇌ D-Glucose + beta-D-Glucose 1-phosphate  (cytosol)
   Genes: 1423758_._3_._peg_._686

2. Maltose:phosphate 1-beta-D-glucosyltransferase (rxn01132_c), EC 2.4.1.8
   Phosphate + Maltose ⇌ D-Glucose + beta-D-Glucose 1-phosphate  (cytosol)
   Genes: 1423758_._3_._peg_._686

3. alpha,alpha-Trehalose-6-phosphate phosphoglucohydrolase (rxn00606_c), EC 3.2.1.122, 3.2.1.93
   H2O + Trehalose 6-phosphate ⇌ D-Glucose + D-glucose-6-phosphate  (cytosol)
   Genes: 1423758_._3_._peg_._708

4. Maltodextrin glucosidase (maltotriose) (rxn05746_c), EC 2.4.1.8, 3.2.1.20
   H2O + Amylotriose ⇌ D-Glucose + Maltose  (cytosol)
   Genes: 1423758_._3_._peg_._688

5. alpha,alpha-Trehalose glucohydrolase (rxn00007_c), EC 3.2.1.28
   H2O + TRHL ⇌ 2 D-Glucose  (cytosol)
   Genes: 1423758_._3_._peg_._925

6. maltose glucohydrolase (rxn00022_c), EC 3.2.1.20
   H2O + Maltose → 2 D-Glucose  (cytosol)
   Genes: 1423758_._3_._peg_._688 or 1423758_._3_._peg_._1549 or 1423758_._3_._peg_._1591

7. beta-D-Glucose 1-phosphate 1,6-phosphomutase (rxn01967_c), EC 5.4.2.6
   beta-D-Glucose 1-phosphate ⇌ beta-D-Glucose 6-phosphate  (cytosol)
   Genes: 1423758_._3_._peg_._685 or 1423758_._3_._peg_._685

8. sucrose:phosphate alpha-D-glucosyltransferase (rxn00577_c), EC 2.4.1.7
   Phosphate + Sucrose ⇌ D-Fructose + Glucose-1-phosphate  (cytosol)
   Genes: 1423758_._3_._peg_._1283

9. 3-phospho-D-glyceroyl-phosphate:alpha-D-glucose-1-phosphate 6-phosphotransferase (rxn01215_c), EC 2.7.1.106
   H+ + Glucose-1-phosphate + 1,3-Bisphospho-D-glycerate ⇌ 3-Phosphoglycerate + alpha-D-glucose-1,6-biphosphate  (cytosol)
   Genes: 1423758_._3_._peg_._102